KB1 (AGStecher/OMM12-Resource): MUC-GLYCAN DEG
Organism: Enterococcus faecalis
15 reactions and 2 genes.

reaction | equation | compartment | EC | gene rule | PMID
rxn01228_c0: glycosyl hydrolase family 35 protein | H2O + Lactose-6-phosphate => Phosphate + LACT | cytosol | 3.2.1.23 | QQR12807_1 | -
rxn00816_c0: Lactose galactohydrolase | H2O + LACT => D-Glucose + Galactose | cytosol | 3.2.1.23 | QQR12807_1 | -
rxn15230_c0: Lactose galactohydrolase | H2O + LACT => Galactose + ALPHA-D-GLUCOSE | cytosol | 3.2.1.23 | QQR12807_1 | -
rxn02409_c0: beta-D-Galactosyl-1,4-beta-D-glucosylceramide galactohydrolase | H2O + LacCer => beta D-Galactose + Glucocerebroside | cytosol | 3.2.1.23 | QQR12807_1 | -
rxn03121_c0: peptide-D-galactosyl-N-acetyl-alpha-D-galactosaminyl-L-serine D-galactosyl-N-acetyl-galactosaminohydrolase | H2O + D-Galactosyl-3-(N-acetyl-beta-D-galactosaminyl)-L-serine => L-Serine + D-Galactosyl-3-N-acetyl-beta-D-galactosamine | cytosol | 3.2.1.97, 3.2.1.110 | QQR12402_1 | -
rxn03273_c0: 3-Ketolactose galactohydrolase | H2O + 3-Ketolactose => beta-D-Glucose + 3-Keto-beta-D-galactose | cytosol | 3.2.1.23 | QQR12807_1 | -
rxn03462_c0: Gal-beta1->3GalNAc-beta1->4Gal-beta1->4Glc-beta1->1'Cer galactohydrolase | H2O + GA1 => Galactose + GA2 | cytosol | 3.2.1.23 | QQR12807_1 | -
rxn06751_c0: glycosyl hydrolase family 35 protein | H2O + GM1 <=> Galactose + GM2 | cytosol | 3.2.1.23 | QQR12807_1 | -
rxn11567_c0: beta-D-Galactosyl-1,4-beta-D-glucosylceramide galactohydrolase | H2O + LacCer => Galactose + Glucocerebroside | cytosol | 3.2.1.23 | QQR12807_1 | -
rxn11612_c0: D-Galactosyl-N-acetyl-D-galactosaminyl-(N-acetylneuraminyl)-D- galactosyl-D-glucosylceramide galactohydrolase | H2O + GM1 => Galactose + GM2 | cytosol | 3.2.1.23 | QQR12807_1 | -
rxn15402_c0: R06099 | H2O + LacCer => Glucocerebroside + alpha-D-Galactose | cytosol | 3.2.1.23 | QQR12807_1 | -
rxn15483_c0: D-Galactosyl-N-acetyl-D-galactosaminyl-(N-acetylneuraminyl)-D- galactosyl-D-glucosylceramide galactohydrolase | H2O + GM1 => beta D-Galactose + GM2 | cytosol | 3.2.1.23 | QQR12807_1 | -
rxn15484_c0: D-Galactosyl-N-acetyl-D-galactosaminyl-(N-acetylneuraminyl)-D- galactosyl-D-glucosylceramide galactohydrolase | H2O + GM1 => GM2 + alpha-D-Galactose | cytosol | 3.2.1.23 | QQR12807_1 | -
rxn15513_c0: Gal-beta1->3GalNAc-beta1->4Gal-beta1->4Glc-beta1->1'Cer galactohydrolase | H2O + GA1 => beta D-Galactose + GA2 | cytosol | 3.2.1.23 | QQR12807_1 | -
rxn15514_c0: Gal-beta1->3GalNAc-beta1->4Gal-beta1->4Glc-beta1->1'Cer galactohydrolase | H2O + GA1 => GA2 + alpha-D-Galactose | cytosol | 3.2.1.23 | QQR12807_1 | -